A KEGG organism pathway
Organism: Paenibacillus sp. IHB B 3084 (Prokaryotes > Bacteria > Bacilli > Paenibacillus)
Projected from a reference pathway through KEGG orthologs, so not all of it need apply to this organism.

Reaction sequence 1
1) Acetyl-CoA <=> Acetyl phosphate. Acetyl-CoA + Orthophosphate <=> CoA + Acetyl phosphate (R00230, EC 2.3.1.8). Catalysed by putative phosphotransacetylase: ASL14_00995.
2) Acetyl phosphate <=> Acetate. ATP + Acetate <=> ADP + Acetyl phosphate (R00315, EC 2.7.2.1). Catalysed by acetate kinase: ASL14_23555.

Reaction sequence 2 (genes listed for only part of it)
1) Acetyl-CoA => Pyruvate. 2 Reduced ferredoxin + Acetyl-CoA + CO2 + 2 H+ <=> 2 Oxidized ferredoxin + Pyruvate + CoA (R01196, EC 1.2.7.1). Catalysed by pyruvate ferredoxin oxidoreductase alpha subunit: ASL14_23065; pyruvate ferredoxin oxidoreductase gamma subunit: ASL14_23060.
2) Pyruvate => Phosphoenolpyruvate. ATP + Pyruvate + Orthophosphate <=> AMP + Phosphoenolpyruvate + Diphosphate (R00206, EC 2.7.9.1). Catalysed by pyruvate, orthophosphate dikinase: ASL14_10485.
3) Phosphoenolpyruvate => Oxaloacetate. Reaction R00345. No gene is listed for this step.
4) Oxaloacetate => (S)-Malate. (S)-Malate + NAD+ <=> Oxaloacetate + NADH + H+ (R00342, EC 1.1.1.37). Catalysed by malate dehydrogenase: ASL14_03075.
5) (S)-Malate <=> Fumarate. (S)-Malate <=> Fumarate + H2O (R01082, EC 4.2.1.2). Catalysed by fumarate hydratase, class II: ASL14_25180.
6) Fumarate <=> Succinate. Quinone + Succinate <=> Hydroquinone + Fumarate (R02164, EC 1.3.5.1). Catalysed by succinate dehydrogenase flavoprotein subunit: sdhA (ASL14_17545); succinate dehydrogenase iron-sulfur subunit: sdhB (ASL14_17550); succinate dehydrogenase cytochrome b subunit: ASL14_17540.
7) Succinate => Succinyl-CoA. ATP + Succinate + CoA <=> ADP + Orthophosphate + Succinyl-CoA (R00405, EC 6.2.1.5). Catalysed by succinyl-CoA synthetase alpha subunit: ASL14_01460; succinyl-CoA synthetase beta subunit: sucC (ASL14_01465).
8) Succinyl-CoA => 2-Oxoglutarate. Reaction R01197. No gene is listed for this step.
9) 2-Oxoglutarate => Isocitrate. Isocitrate + NADP+ <=> 2-Oxoglutarate + CO2 + NADPH + H+ (R00267, EC 1.1.1.42). Catalysed by isocitrate dehydrogenase: ASL14_03080.
10) Isocitrate => cis-Aconitate. Isocitrate <=> cis-Aconitate + H2O (R01900, EC 4.2.1.3). Catalysed by aconitate hydratase A / 2-methylisocitrate dehydratase: ASL14_08120.
11) cis-Aconitate => Citrate. Citrate <=> cis-Aconitate + H2O (R01325, EC 4.2.1.3). Catalysed by aconitate hydratase A / 2-methylisocitrate dehydratase: ASL14_08120.
12) Citrate => (3S)-Citryl-CoA. Reaction R01322. No gene is listed for this step.
13) (3S)-Citryl-CoA => Oxaloacetate + Acetyl-CoA. Reaction R00354. No gene is listed for this step.

Further reactions
* Acetyl-CoA => Malonyl-CoA. ATP + Acetyl-CoA + HCO3- <=> ADP + Orthophosphate + Malonyl-CoA (R00742, EC 6.4.1.2). Catalysed by acetyl-CoA carboxylase, biotin carboxylase subunit: ASL14_22820; acetyl-CoA carboxylase carboxyl transferase subunit alpha: ASL14_03140; acetyl-CoA carboxylase carboxyl transferase subunit beta: ASL14_03145; acetyl-CoA carboxylase biotin carboxyl carrier protein: ASL14_22815.
* Acetoacetyl-CoA => Acetyl-CoA. 2 Acetyl-CoA <=> CoA + Acetoacetyl-CoA (R00238, EC 2.3.1.9). Catalysed by acetyl-CoA C-acetyltransferase: ASL14_05600.
* CO2 => Formate. CO2 + Hydrogen <=> Formate (R12754, EC 1.17.98.5, 1.17.98.-). Catalysed by FeS-containing electron transfer protein: ASL14_23710, ASL14_23720.
* Formate + Tetrahydrofolate => 10-Formyltetrahydrofolate. Tetrahydrofolate + Formate + ATP <=> ADP + Orthophosphate + 10-Formyltetrahydrofolate (R00943, EC 6.3.4.3). Catalysed by formate--tetrahydrofolate ligase: ASL14_05215.
* 10-Formyltetrahydrofolate => 5,10-Methenyltetrahydrofolate. 5,10-Methenyltetrahydrofolate + H2O <=> 10-Formyltetrahydrofolate + H+ (R01655, EC 3.5.4.9). Catalysed by methylenetetrahydrofolate dehydrogenase (NADP+) / methenyltetrahydrofolate cyclohydrolase: ASL14_07160, ASL14_22845; methenyltetrahydrofolate cyclohydrolase: ASL14_07165.
* 5,10-Methenyltetrahydrofolate => 5,10-Methylenetetrahydrofolate. 5,10-Methylenetetrahydrofolate + NADP+ <=> 5,10-Methenyltetrahydrofolate + NADPH (R01220, EC 1.5.1.5). Catalysed by methylenetetrahydrofolate dehydrogenase (NADP+) / methenyltetrahydrofolate cyclohydrolase: ASL14_07160, ASL14_22845.

Name of this pathway: Carbon fixation pathways in prokaryotes - Paenibacillus sp. IHB B 3084
KEGG pathway paih00720
Class: Metabolism > Energy metabolism

Modules complete in this genome
* Phosphate acetyltransferase-acetate kinase pathway, acetyl-CoA => acetate (M00579)
